EMBL GEMs Clostridium phoceensis GD3: Exchange and demand reactions
Organism: Clostridium phoceensis GD3
121 reactions.

Boundary reactions, extracellular space, both ways: H2O; 2-Dehydro-D-gluconate; H+; Bicarbonate; L-Leucine; 3 Hydroxyphenylacetic acid; 3-Methylbutanoic acid; L-alanine-D-glutamate-meso-2,6-diaminoheptanedioate; L-Alanine; 4-Hydroxy-L-threonine; Chloride; L Arabinitol; Acetaldehyde; Acetate; Choline; Phosphate; Riboflavin; Adenosine; Ammonium; 2-Oxoglutarate; L-Malate; D-Alanyl-D-alanine; D-Alanine; Glycine; L-Serine; L-Threonine; Allantoin; Cys-Gly; Maltotriose; N-Acetyl-D-glucosamine(anhydrous)N-Acetylmuramic acid; D Arabinose; Fe3+; L-Lysine; Ornithine; L-Aspartate; Arsenite; Arsenate; Potassium; L-Proline; Methanol; Butyrate (n-C4:0); Benzoate; Calcium; 1,5-Diaminopentane; Citrate; Magnesium; Mn2+; Co2+; Zinc; Succinate; Formate; CO2; Cu2+; O2; L-Glutamate; Decanoate (n-C10:0); 2-Dehydro-3-deoxy-D-gluconate; Deoxyribose; D-Serine; Ethanol; H2; Fe2+; Folate; D-Fructose; L-Fucose; Fumarate; Glycerophosphoglycerol; Galactitol; Reduced glutathione; D-Glucuronate; Glycerol 3-phosphate; Glycine betaine; Glycolate; Glycerol; Guanine; Hydrogen sulfide; 4-Hydroxyphenylacetate; Hypoxanthine; Hexanoate (n-C6:0); Taurine; Indole 3 acetaldehyde; L-Isoleucine; L-Lactate; Two linked disacharide pentapeptide murein units (uncrosslinked, middle of chain); Two disacharide linked murein units, pentapeptide crosslinked tetrapeptide (A2pm->D-ala) (middle of chain); Two disacharide linked murein units, pentapeptide corsslinked tripeptide (A2pm->A2pm) (middle of chain); Three linked disacharide pentapeptide murein units (uncrosslinked, middle of chain); Three disacharide linked murein units (pentapeptide crosslinked tetrapeptide (A2pm->D-ala) tetrapeptide corsslinked tetrapeptide (A2pm->D-ala)) (middle of chain); Two disacharide linked murein units, tetrapeptide corsslinked tetrapeptide (A2pm->D-ala) (middle of chain); Three disacharide linked murein units (tetrapeptide crosslinked tetrapeptide (A2pm->D-ala) & tetrapeptide corsslinked tetrapeptide (A2pm->D-ala)) (middle of chain); Two linked disacharide pentapeptide and tetrapeptide murein units (uncrosslinked, middle of chain); Two linked disacharide tetrapeptide murein units (uncrosslinked, middle of chain); Two linked disacharide tetrapeptide and tripeptide murein units (uncrosslinked, middle of chain); Two linked disacharide pentapeptide and tripeptide murein units (uncrosslinked, middle of chain); Melibiose; Undecaprenyl-diphospho-N-acetylmuramoyl-(N-acetylglucosamine)-L-ala-D-glu-meso-2,6-diaminopimeloyl-D-ala-D-ala; Undecaprenyl diphosphate; Nitrite; Nitrate; Octanoate (n-C8:0); Phenylacetaldehyde; (R)-Pantothenate; Propionate (n-C3:0); Psicoselysine; Putrescine; Pyridoxine; Pyruvate; Quinate; Sulfate; L-Valine; Spermidine; Urea; D-Ribose; Sulfur; Toluene; Undecaprenyl phosphate; Uracil.

Boundary reactions, cytosol, leaves the system: 4-Hydroxy-benzyl alcohol; 5'-deoxyribose; Aminoacetaldehyde; Siroheme.